Glycine and Serine Metabolism in an organism or community that the file does not name
Subsystem of NT5003 (franciscozorrilla/melanie_screen_GEMs), a genome-scale metabolic model of an organism or community that the file does not name. It holds 9 reactions and 9 genes.
The model file names no subsystems; reactions are grouped by the subsystem or pathway that their identifiers have in BiGG, VMH, KEGG or MetaCyc, so a group may be only a fragment of its pathway.

1. D-serine dehydrogenase (DSERDHr)
   NADP+ + D-Serine ⇌ 2-Aminomalonate semialdehyde + H+ + NADPH  (cytosol)
   Genes: NZ_CP069563_1_1395

2. L-serine dehydrogenase (LSERDHr), EC 1.1.1.276
   NADP+ + L-Serine ⇌ 2-Aminomalonate semialdehyde + H+ + NADPH  (cytosol)
   Genes: NZ_CP069563_1_1395

3. Phosphoglycerate dehydrogenase (PGCD), EC 1.1.1.95
   3-Phospho-D-glycerate + NAD+ → 3-Phosphohydroxypyruvate + H+ + NADH  (cytosol)
   Genes: NZ_CP069563_1_1063

4. Phosphoserine transaminase (PSERT), EC 2.6.1.52
   3-Phosphohydroxypyruvate + L-Glutamate → 2-Oxoglutarate + O-Phospho-L-serine  (cytosol)
   Genes: NZ_CP069563_1_1064

5. Phosphoserine phosphatase (L-serine) (PSP_L), EC 3.1.3.3
   H2O + O-Phospho-L-serine → Phosphate + L-Serine  (cytosol)
   Genes: NZ_CP069563_1_497

6. Glycine hydroxymethyltransferase, reversible (GHMT2r), EC 2.1.2.1
   L-Serine + 5,6,7,8-Tetrahydrofolate ⇌ Glycine + H2O + 5,10-Methylenetetrahydrofolate  (cytosol)
   Genes: NZ_CP069563_1_646

7. Glycine C-acetyltransferase (GLYAT), EC 2.3.1.37
   Acetyl-CoA + Glycine ⇌ L-2-Amino-3-oxobutanoate + CoA  (cytosol)
   Genes: NZ_CP069563_1_1099 or NZ_CP069563_1_418 or NZ_CP069563_1_4226

8. L-serine deaminase (SERD_L), EC 4.3.1.19
   L-Serine → Ammonium + Pyruvate  (cytosol)
   Genes: NZ_CP069563_1_1706

9. D-serine deaminase (SERD_D), EC 4.3.1.18
   D-Serine → Ammonium + Pyruvate  (cytosol)
   Genes: NZ_CP069563_1_1706